One subsystem of Escherichia_coli_str__K-12_substr__MG1655_SEED_model (Waschina/gapseqEval), a genome-scale metabolic model of Escherichia coli: 7 reactions and 5 genes.
The model file names no subsystems; reactions are grouped by the subsystem or pathway that their identifiers have in BiGG, VMH, KEGG or MetaCyc, so a group may be only a fragment of its pathway.

- ATP + L-Lysine + UDP-N-acetylmuramoyl-L-alanyl-D-glutamate <=> ADP + Phosphate + H+ + UDP-N-acetylmuramoyl-L-alanyl-D-glutamyl-L-lysine in the cytosol_0. UDP N acetylmuramoyl L alanyl D glutamate L lysine gamma ligase ADP forming (EC 6.3.2.7), encoded by fig|511145.696.peg.839.
- H2O + Bactoprenyl diphosphate => Phosphate + 2 H+ + Undecaprenylphosphate in the cytosol_0. Undecaprenyl-diphosphate phosphohydrolase (EC 3.6.1.27), encoded by fig|511145.696.peg.684.
- Undecaprenylphosphate + UDPMurAc(oyl-L-Ala-D-gamma-Glu-L-Lys-D-Ala-D-Ala) <=> UMP + MurAc(oyl-L-Ala-D-gamma-Glu-L-Lys-D-Ala-D-Ala)-diphospho- undecaprenol in the cytosol_0. UDPMurAcoyl L Ala D gamma Glu L Lys D Ala D Ala undecaprenyl phosphate phospho N acetylmuramoyl pentapeptide transferase (EC 2.7.8.13), encoded by fig|511145.696.peg.3832.
- Undecaprenylphosphate + UDP-N-acetylmuramoyl-L-alanyl-D-glutamyl-6-carboxy-L-lysyl-D-alanyl- D-alanine <=> UMP + Undecaprenyl-diphospho-N-acetylmuramoyl-L-alanyl-D-glutamyl-meso-2-6-diaminopimeloyl-D-alanyl-D-alanine in the cytosol_0. UDP N acetylmuramoyl L alanyl gamma D glutamyl meso 2 6 diaminopimeloyl D alanyl D alanine undecaprenyl phosphate phospho N acetylmuramoyl pentapeptide transferase (EC 2.7.8.13), encoded by fig|511145.696.peg.3832.
- UDP-N-acetylglucosamine + Undecaprenyl-diphospho-N-acetylmuramoyl-L-alanyl-D-glutamyl-meso-2-6-diaminopimeloyl-D-alanyl-D-alanine <=> UDP + Undecaprenyl-diphospho-N-acetylmuramoyl--N-acetylglucosamine-L-ala-D-glu-meso-2-6-diaminopimeloyl-D-ala-D-ala in the cytosol_0. UDP N acetyl D glucosamine undecaprenyl diphospho N acetylmuramoyl L alanyl gamma D glutamyl meso 2 6 diaminopimeloyl D alanyl D alanine 4 beta N acetylglucosaminlytransferase (EC 2.4.1.227), encoded by fig|511145.696.peg.3829.
- UDP-N-acetylglucosamine + MurAc(oyl-L-Ala-D-gamma-Glu-L-Lys-D-Ala-D-Ala)-diphospho- undecaprenol <=> UDP + Undecaprenyl-diphospho-N-acetylmuramoyl-(N-acetylglucosamine)-L-alanyl-gamma-D-glutamyl-L-lysyl-D-alanyl-D-alanine in the cytosol_0. UDP N acetyl D glucosamine N acetyl alpha D muramyloyl L Ala gamma D Glu L Lys D Ala D Ala diphosphoundecaprenol 4 beta N acetylglucosaminlytransferase (EC 2.4.1.227), encoded by fig|511145.696.peg.3829.
- ATP + NH3 + Undecaprenyl-diphospho-N-acetylmuramoyl-(N-acetylglucosamine)-L-alanyl-gamma-D-glutamyl-L-lysyl-D-alanyl-D-alanine => ADP + Phosphate + H+ + Undecaprenyl-diphospho-N-acetylmuramoyl-(N-acetylglucosamine)-L-alanyl-D-isoglutaminyl-L-lysyl-D-alanyl-D-alanine in the cytosol_0. Undecaprenyl diphospho N acetylmuramoyl N acetylglucosamine L alanyl gamma D glutamyl L lysyl D alanyl D alanine ammonia ligase ADP forming (EC 6.3.5.-), encoded by fig|511145.696.peg.4502.

Subsystem: Peptidoglycan biosynthesis